One subsystem of 525326.3 (emmamglass/ProbioticsAndWomensHealth), a genome-scale metabolic model of Lactobacillus paragasseri JV-V03: 8 reactions and 11 genes.
The model file names no subsystems; reactions are grouped by the subsystem or pathway that their identifiers have in BiGG, VMH, KEGG or MetaCyc, so a group may be only a fragment of its pathway.
Gene identifiers with a prefix, such as lpw:LpgJCM5343_17050, appear to be sequence matches in KEGG and can belong to other species.

reaction | equation | compartment | EC | gene rule | PMID
3-DEHYDROQUINATE-DEHYDRATASE-RXN | 5-Dehydroquinate ⇌ 3-Dehydroshikimate + H2O | cytosol | 4.2.1.10 | lpw:LpgJCM5343_17050 | -
Shikimate 5-Dehydrogenase | Shikimate + NADP ⇌ NADPH + H+ + 3-Dehydroshikimate | cytosol | 1.1.1.25, 1.1.1.282 | msu:MS0133 | -
L-Arogenate hydro-lyase (decarboxylating) | Pretyrosine + H+ → CO2 + L-Phenylalanine + H2O | cytosol | 4.2.1.51, 4.2.1.91 | fva:FV113G1_16900 or mpri:MP3633_1170 or bbay:A4V04_08065 or dho:Dia5BBH33_14200 or vcc:FAZ90_06410 | -
ANS | Chorismate + L-Glutamine → Anthranilate + Pyruvate + L-Glutamate + H+ | cytosol | 4.1.3.27 | sen:SACE_5354 or bba:Bd0234 | -
ANPRT | Anthranilate + PRPP → N-5-phosphoribosyl-anthranilate + PPi + H+ | cytosol | 2.4.2.18 | daa:AKL17_1428 | -
Chorismate Pyruvate-Lyase (Amino-Accepting; Anthranilate-Forming) | NH3 + Chorismate → H2O + Pyruvate + H+ + Anthranilate | cytosol | 4.1.3.27 | sen:SACE_5354 or bba:Bd0234 | -
L-arogenate:2-oxoglutarate aminotransferase | Oxaloacetate + Pretyrosine ⇌ L-Aspartate + Prephenate | cytosol | 2.6.1.57, 2.6.1.78 | mdv:C5Q96_00430 | -
Prephenate Dehydratase | Prephenate + H+ → Phenylpyruvate + H2O + CO2 | cytosol | 4.2.1.51, 4.2.1.91 | fva:FV113G1_16900 or mpri:MP3633_1170 or bbay:A4V04_08065 or dho:Dia5BBH33_14200 or vcc:FAZ90_06410 | -

Genes: lpw:LpgJCM5343_17050, fva:FV113G1_16900, mpri:MP3633_1170, bbay:A4V04_08065, dho:Dia5BBH33_14200, vcc:FAZ90_06410, sen:SACE_5354, bba:Bd0234, mdv:C5Q96_00430, msu:MS0133, daa:AKL17_1428

Subsystem: Phenylalanine, tyrosine and tryptophan biosynthesis